AGORA2 Streptococcus agalactiae BSU253: NAD metabolism
Organism: Streptococcus agalactiae BSU253
14 reactions and 17 genes.

1. NAD Kinase (NADK), EC 2.7.1.23
   ATP + Nicotinamide adenine dinucleotide -> ADP + proton + Nicotinamide adenine dinucleotide phosphate  (cytosol)
   Genes: SAG0098_RS112630
   Rhea 18632; KEGG R00104; MetaNetX MNXR101882

2. NAD kinase (dTTP) (NADK2), EC 2.7.1.23
   dTTP + Nicotinamide adenine dinucleotide -> dTDP + proton + Nicotinamide adenine dinucleotide phosphate  (cytosol)
   Genes: SAG0098_RS112630
   MetaNetX MNXR94325

3. nicotinamide-nucleotide adenylyltransferase (NMNAT), EC 2.7.7.1, 2.7.7.18
   ATP + proton + NMN -> Nicotinamide adenine dinucleotide + Diphosphate  (cytosol)
   Genes: SAG0098_RS110270
   Rhea 21363; KEGG R00137; MetaNetX MNXR95841

4. NMN phosphatase (NMNPH), EC 3.1.3.2
   ADP + proton + NMN -> ATP + N-Ribosylnicotinamide  (cytosol)
   Genes: SAG0098_RS113080
   MetaNetX MNXR4644

5. Purine-Nucleoside Phosphorylase (PNP), EC 2.4.2.-, 2.4.2.1
   hydrogenphosphate + N-Ribosylnicotinamide <-> proton + Nicotinamide + alpha-D-Ribose 1-phosphate  (cytosol)
   Genes: (SAG0098_RS116765 or SAG0098_RS116775) or SAG0098_RS116765 or (deoD [WP_000022113.1] or WP_000173383.1)
   KEGG R02294; MetaNetX MNXR103048

6. nicotinamidase (NNAM), EC 3.5.1.19
   Water + Nicotinamide -> Nicotinate + Ammonium  (cytosol)
   Genes: SAG0098_RS110210
   MetaNetX MNXR83458

7. NAPRTase (NAPRT), EC 2.4.2.11
   proton + Nicotinate + 5-Phospho-alpha-D-ribose 1-diphosphate -> Nicotinate D-ribonucleotide + Diphosphate  (cytosol)
   Genes: SAG0098_RS117330 or WP_000276178.1
   MetaNetX MNXR101910

8. Nicotinate-Nucleotide Adenylyltransferase (NNATr), EC 2.7.7.1, 2.7.7.18
   ATP + proton + Nicotinate D-ribonucleotide -> Deamino-NAD+ + Diphosphate  (cytosol)
   Genes: 1105281.3.1812_4.peg
   Rhea 22863; KEGG R03005; MetaNetX MNXR101978

9. NAD synthase (nh3) (NADS1), EC 6.3.1.5, 6.3.5.1
   ATP + Deamino-NAD+ + Ammonium -> AMP + proton + Nicotinamide adenine dinucleotide + Diphosphate  (cytosol)
   Genes: 1105281.3.348.peg
   Rhea 21191; KEGG R00189; MetaNetX MNXR101897

10. NAD Synthase (Glutamine-Hydrolysing) (NADS2), EC 6.3.5.1
   ATP + Deamino-NAD+ + L-glutamine + Water -> AMP + L-glutamate + proton + Nicotinamide adenine dinucleotide + Diphosphate  (cytosol)
   Genes: WP_001042254.1
   Rhea 24387; KEGG R00257; MetaNetX MNXR97678

11. Nicotinate-nucleotide dimethylbenzimidazole phosphoribosyltransferase (NNDMBRT), EC 2.4.2.21
   5,6-Dimethylbenzimidazole + Nicotinate D-ribonucleotide -> N1-(5-Phospho-alpha-D-ribosyl)-5,6-dimethylbenzimidazole + proton + Nicotinate  (cytosol)
   MetaNetX MNXR3837

12. nucleotide phosphatase (NP1_r), EC 2.4.2.1
   proton + Nicotinate + alpha-D-Ribose 1-phosphate <-> Nicotinate D-ribonucleoside + hydrogenphosphate  (cytosol)
   Genes: (SAG0098_RS116775 or SAG0098_RS116765) or (WP_000173383.1 or deoD [WP_000022113.1])
   MetaNetX MNXR3856

13. Nicotinate D-Ribonucleotide Phosphohydrolase (NT5C), EC 3.1.3.-, 3.1.3.5
   Water + Nicotinate D-ribonucleotide -> Nicotinate D-ribonucleoside + hydrogenphosphate  (cytosol)
   Genes: SAG0098_RS116135
   Rhea 30938; KEGG R03346; MetaNetX MNXR102027

14. NADH peroxidase (NPR)
   Hydrogen peroxide + proton + Nicotinamide adenine dinucleotide - reduced -> 2 Water + Nicotinamide adenine dinucleotide  (cytosol)
   Genes: (SAG0098_RS113365 or SAG0098_RS117235 or QOR44_RS01585 [WP_000137254.1]) or (SAG0098_RS113365 or SAG0098_RS117235 or QOR44_RS01585 [WP_000137254.1])